EMBL GEMs Clostridium celatum DSM 1785: Tyrosine, Tryptophan, and Phenylalanine Metabolism
Organism: Clostridium celatum DSM 1785
13 reactions and 13 genes.
The model file names no subsystems; reactions are grouped by the subsystem or pathway that their identifiers have in BiGG, VMH, KEGG or MetaCyc, so a group may be only a fragment of its pathway.

1. 3-deoxy-D-arabino-heptulosonate 7-phosphate synthetase (DDPA), EC 2.5.1.54
   D-Erythrose 4-phosphate + H2O + Phosphoenolpyruvate -> 2-Dehydro-3-deoxy-D-arabino-heptonate 7-phosphate + Phosphate  (cytosol)
   Genes: WP_040419517.1

2. 3-dehydroquinate synthase (DHQS), EC 4.2.3.4
   2-Dehydro-3-deoxy-D-arabino-heptonate 7-phosphate -> 3-Dehydroquinate + Phosphate  (cytosol)

3. 3-dehydroquinate dehydratase, irreversible (DHQTi), EC 4.2.1.10
   3-Dehydroquinate -> 3-Dehydroshikimate + H2O  (cytosol)
   Genes: WP_005213693.1

4. Shikimate dehydrogenase (SHK3Dr), EC 1.1.1.282
   3-Dehydroshikimate + H+ + NADPH <-> NADP+ + Shikimate  (cytosol)
   Genes: WP_005213680.1

5. Shikimate kinase (SHKK), EC 2.7.1.71
   ATP + Shikimate -> ADP + H+ + Shikimate 5-phosphate  (cytosol)

6. 3-phosphoshikimate 1-carboxyvinyltransferase (PSCVT), EC 2.5.1.19
   Phosphoenolpyruvate + Shikimate 5-phosphate <-> 5-O-(1-Carboxyvinyl)-3-phosphoshikimate + Phosphate  (cytosol)
   Genes: WP_005213675.1

7. Chorismate synthase (CHORS), EC 4.2.3.5
   5-O-(1-Carboxyvinyl)-3-phosphoshikimate -> Chorismate + Phosphate  (cytosol)

8. Chorismate mutase (CHORM), EC 5.4.99.5
   Chorismate -> Prephenate  (cytosol)
   Genes: WP_005211946.1 or WP_005213679.1 or WP_040419517.1

9. Prephenate dehydrogenase (PPND), EC 1.3.1.12
   NAD+ + Prephenate -> 3-(4-Hydroxyphenyl)pyruvate + CO2 + NADH  (cytosol)
   Genes: WP_040419520.1

10. Tyrosine transaminase (TYRTA), EC 2.6.1.1, 2.6.1.5, 2.6.1.57
   2-Oxoglutarate + L-Tyrosine <-> 3-(4-Hydroxyphenyl)pyruvate + L-Glutamate  (cytosol)
   Genes: WP_005212517.1 or WP_005212740.1 or WP_005213979.1 or WP_005214554.1 or WP_005214558.1 or WP_005216374.1

11. Phenylalanine transaminase (PHETA1), EC 2.6.1.9
   2-Oxoglutarate + L-Phenylalanine <-> L-Glutamate + Phenylpyruvate  (cytosol)
   Genes: WP_005212517.1 or WP_005212740.1 or WP_005213979.1 or WP_005214554.1 or WP_005214558.1 or WP_005216374.1

12. Indolepyruvate ferredoxin oxidoreductase (phenylpyvurate) (IOR2b)
   CoA + Phenylpyruvate + Ferredoxin (oxidized form 4:2) <-> CO2 + H+ + Phenylacetyl-CoA + Ferredoxin (reduced form 4:2)  (cytosol)

13. Prephenate dehydratase (PPNDH), EC 4.2.1.91
   H+ + Prephenate -> CO2 + H2O + Phenylpyruvate  (cytosol)
   Genes: WP_005213679.1